# Cardiolipin Biosynthesis CL(15:0/24:0/24:0/25:0) (SMP0300329)

Organism: Mus musculus
Category: Metabolite Pathway / Metabolic

## Description
Cardiolipin (CL) is an important component of the inner mitochondrial membrane where it constitutes about 20% of the total lipid composition. It is essential for the optimal function of numerous enzymes that are involved in mitochondrial energy metabolism (Wikipedia). Cardiolipin biosynthesis occurs mainly in the mitochondria, but there also exists an alternative synthesis route for CDP-diacylglycerol that takes place in the endoplasmic reticulum. This second route may supplement this pathway. All membrane-localized enzymes are coloured dark green in the image. First, dihydroxyacetone phosphate (or glycerone phosphate) from glycolysis is used by the cytosolic enzyme glycerol-3-phosphate dehydrogenase [NAD(+)] to synthesize sn-glycerol 3-phosphate. Second, the mitochondrial outer membrane enzyme glycerol-3-phosphate acyltransferase esterifies an acyl-group to the sn-1 position of sn-glycerol 3-phosphate to form 1-acyl-sn-glycerol 3-phosphate (lysophosphatidic acid or LPA). Third, the enzyme 1-acyl-sn-glycerol-3-phosphate acyltransferase converts LPA into phosphatidic acid (PA or 1,2-diacyl-sn-glycerol 3-phosphate) by esterifying an acyl-group to the sn-2 position of the glycerol backbone. PA is then transferred to the inner mitochondrial membrane to continue cardiolipin synthesis. Fourth, magnesium-dependent phosphatidate cytidylyltransferase catalyzes the conversion of PA into CDP-diacylglycerol. Fifth, CDP-diacylglycerol--glycerol-3-phosphate 3-phosphatidyltransferase synthesizes phosphatidylglycerophosphate (PGP). Sixth, phosphatidylglycerophosphatase and protein-tyrosine phosphatase dephosphorylates PGP to form phosphatidylglycerol (PG). Last, cardiolipin synthase catalyzes the synthesis of cardiolipin by transferring a phosphatidyl group from a second CDP-diacylglycerol to PG. It requires a divalent metal cation cofactor.

## References
PMID 3027100, PMID 3755721, PMID 3015943, PMID 1721057, PMID 16682971, PMID 16141072